B_uniformis (behzadk/ParaGEM): Fatty acid activation
Organism: an organism or community that the file does not name
3 reactions and 2 genes.
The model file names no subsystems; reactions are grouped by the subsystem or pathway that their identifiers have in BiGG, VMH, KEGG or MetaCyc, so a group may be only a fragment of its pathway.

reaction | equation | compartment | EC | gene rule | PMID
Fatty acid  CoA ligase  hexadecanoate | ATP + CoA + Hexadecanoate (n-C16:0) -> AMP + Palmitoyl-CoA (n-C16:0CoA) + Diphosphate | cytosol | 6.2.1.3 | EDO52234_1 or EDO52430_1 | -
Fatty acid  CoA ligase  hexadecenoate | ATP + CoA + Hexadecenoate (n-C16:1) -> AMP + Hexadecenoyl-CoA (n-C16:1CoA) + Diphosphate | cytosol | - | EDO52430_1 | -
Fatty acid  CoA ligase  octadecenoate | ATP + CoA + Octadecenoate (n-C18:1) -> AMP + Octadecenoyl-CoA (n-C18:1CoA) + Diphosphate | cytosol | - | EDO52430_1 | -

Genes: EDO52234_1, EDO52430_1